Pathway: Exopolysaccharide biosynthesis - Helicobacter pylori 51
KEGG pathway hpd00543
Organism: Helicobacter pylori 51 (Prokaryotes > Bacteria > Campylobacterota > Helicobacter)
Derived from the reference map by orthology, which does not show that the pathway is active here.
Class: Metabolism > Glycan biosynthesis and metabolism

Genes:
- cysE (KHP_1107): serine acetyltransferase [K00640; EC 2.3.1.30]
